Polycyclic aromatic hydrocarbon degradation in Veillonella parvula (strain ATCC 10790 / DSM 2008 / JCM 12972 / Te3)
Subsystem of Path2Models BMID000000141083, a genome-scale metabolic model of Veillonella parvula (strain ATCC 10790 / DSM 2008 / JCM 12972 / Te3). It holds 1 reaction.
The model assigns no subsystems; reactions are grouped by the KEGG pathway of their KEGG reaction, so a group may be only a fragment of its pathway. Arrows are two-way because the pipeline did not curate directions.

reaction | equation | compartment | EC | gene rule | PMID
Protocatechuate:oxygen 3,4-oxidoreductase (decyclizing) | 2 H(+) + 3-carboxy-cis,cis-muconate(3-) ⇌ 3,4-dihydroxybenzoate + dioxygen | intracellular | 1.13.11.3 | - | -